A KEGG organism pathway
Organism: Serratia sp. JSRIV001 (Prokaryotes > Bacteria > Enterobacteria > Serratia)
Projected from a reference pathway through KEGG orthologs, so not all of it need apply to this organism.
Only part of this genome's gene assignments is listed here.

## Reaction sequence 1
Step 1: Acetyl-CoA <=> Acetyl phosphate. Acetyl-CoA + Orthophosphate <=> CoA + Acetyl phosphate (R00230, EC 2.3.1.8). Catalysed by phosphate acetyltransferase: pta (KGP17_18300); putative phosphotransacetylase: KGP17_02700.
Step 2: Acetyl phosphate <=> Acetate. ATP + Acetate <=> ADP + Acetyl phosphate (R00315, EC 2.7.2.1). Catalysed by acetate kinase: ackA (KGP17_18295).

## Reaction sequence 2 (genes listed for only part of it)
Step 1: Acetyl-CoA => Pyruvate. 2 Reduced ferredoxin + Acetyl-CoA + CO2 + 2 H+ <=> 2 Oxidized ferredoxin + Pyruvate + CoA (R01196, EC 1.2.7.1). Catalysed by pyruvate-ferredoxin/flavodoxin oxidoreductase: nifJ (KGP17_13655). Alternatively: Pyruvate + CoA + Oxidized flavodoxin <=> Acetyl-CoA + CO2 + Reduced flavodoxin (R10866, EC 1.2.8.1). Catalysed by pyruvate-ferredoxin/flavodoxin oxidoreductase: nifJ.
Step 2: Pyruvate => Phosphoenolpyruvate. Reaction R00199 or R00206.
Step 3: Phosphoenolpyruvate => Oxaloacetate. Orthophosphate + Oxaloacetate <=> H2O + Phosphoenolpyruvate + CO2 (R00345, EC 4.1.1.31). Catalysed by phosphoenolpyruvate carboxylase: ppc (KGP17_26290).
Step 4: Oxaloacetate => (S)-Malate. (S)-Malate + NAD+ <=> Oxaloacetate + NADH + H+ (R00342, EC 1.1.1.37). Catalysed by malate dehydrogenase: mdh (KGP17_02145).
Step 5: (S)-Malate <=> Fumarate. (S)-Malate <=> Fumarate + H2O (R01082, EC 4.2.1.2). Catalysed by fumarate hydratase, class II: fumC (KGP17_12440).
Step 6: Fumarate <=> Succinate. Quinone + Succinate <=> Hydroquinone + Fumarate (R02164, EC 1.3.5.1). Catalysed by succinate dehydrogenase flavoprotein subunit: sdhA (KGP17_07530); succinate dehydrogenase flavoprotein subunit: frdA (KGP17_01805); succinate dehydrogenase subunit C: frdC (KGP17_01795); succinate dehydrogenase subunit D: frdD (KGP17_01790).
Step 7: Succinate => Succinyl-CoA. ATP + Succinate + CoA <=> ADP + Orthophosphate + Succinyl-CoA (R00405, EC 6.2.1.5). Catalysed by succinyl-CoA synthetase alpha subunit: sucD (KGP17_07555); succinyl-CoA synthetase beta subunit: sucC (KGP17_07550).
Step 8: Succinyl-CoA => 2-Oxoglutarate. Reaction R01197.
Step 9: 2-Oxoglutarate => Isocitrate. Isocitrate + NADP+ <=> 2-Oxoglutarate + CO2 + NADPH + H+ (R00267, EC 1.1.1.42). Catalysed by isocitrate dehydrogenase: icd (KGP17_10995).
Step 10: Isocitrate => cis-Aconitate. Isocitrate <=> cis-Aconitate + H2O (R01900, EC 4.2.1.3). Catalysed by aconitate hydratase 2 / 2-methylisocitrate dehydratase: acnB (KGP17_22110).
Step 11: cis-Aconitate => Citrate. Citrate <=> cis-Aconitate + H2O (R01325, EC 4.2.1.3). Catalysed by aconitate hydratase 2 / 2-methylisocitrate dehydratase: acnB.
Step 12: Citrate => (3S)-Citryl-CoA. Reaction R01322.
Step 13: (3S)-Citryl-CoA => Oxaloacetate + Acetyl-CoA. Reaction R00354.

## Further reactions
* Acetyl-CoA => Malonyl-CoA. ATP + Acetyl-CoA + HCO3- <=> ADP + Orthophosphate + Malonyl-CoA (R00742, EC 6.4.1.2). Catalysed by acetyl-CoA carboxylase, biotin carboxylase subunit: accC (KGP17_24545); acetyl-CoA carboxylase carboxyl transferase subunit beta: accD (KGP17_18495); acetyl-CoA carboxylase biotin carboxyl carrier protein: accB (KGP17_24540).
* CO2 => Formate. CO2 + Hydrogen <=> Formate (R12754, EC 1.17.98.5). Catalysed by formate dehydrogenase (hydrogenase) / hydrogen-dependent carbon dioxide reductase: fdhF (KGP17_09930), fdhF (KGP17_13245).
* 10-Formyltetrahydrofolate => 5,10-Methenyltetrahydrofolate. 5,10-Methenyltetrahydrofolate + H2O <=> 10-Formyltetrahydrofolate + H+ (R01655, EC 3.5.4.9). Catalysed by methylenetetrahydrofolate dehydrogenase (NADP+) / methenyltetrahydrofolate cyclohydrolase: folD (KGP17_06655).
* 5,10-Methenyltetrahydrofolate => 5,10-Methylenetetrahydrofolate. 5,10-Methylenetetrahydrofolate + NADP+ <=> 5,10-Methenyltetrahydrofolate + NADPH (R01220, EC 1.5.1.5). Catalysed by methylenetetrahydrofolate dehydrogenase (NADP+) / methenyltetrahydrofolate cyclohydrolase: folD.
* 5,10-Methylenetetrahydrofolate => 5-Methyltetrahydrofolate. 5-Methyltetrahydrofolate + NAD+ <=> 5,10-Methylenetetrahydrofolate + NADH + H+ (R07168, EC 1.5.1.54). Catalysed by methylenetetrahydrofolate reductase (NADH): metF (KGP17_26305).
* Acetate => Acetyl-CoA. ATP + Acetate + CoA <=> AMP + Diphosphate + Acetyl-CoA (R00235, EC 6.2.1.1). Catalysed by acetyl-CoA synthetase: acs (KGP17_01590).

This pathway is Carbon fixation pathways in prokaryotes - Serratia sp. JSRIV001.
KEGG pathway serv00720
Class: Metabolism > Energy metabolism

Carbon fixation is an important pathway for autotrophs living in various environments. Plants and cyanobacteria fix CO2 as organic compounds using solar energy mainly by the reductive pentose phosphate cycle (also called Calvin cycle, Calvin-Benson cycle, or Calvin-Benson-Bassham cycle). There are, at least, five additional carbon fixation pathways known to exist in autotrophic bacteria and archaea, which differ in reducing compounds, energy source, and oxygen sensitivity of enzymes. (i) The reductive citric acid cycle (Arnon-Buchanan cycle) is found in microaerophiles and anaerobes, such as green sulfur bacteria. In one complete turn of this cycle, four molecules of CO2 are fixed by the enzymes that are sensitive to oxygen, resulting in the production of one molecule of oxaloacetate, which is itself an intermediate of the cycle. (ii) The reductive acetyl-CoA pathway (Wood-Ljungdahl pathway) is found in strictly anaerobic bacteria and archaea (Proteobacteria, Planctomycetes, Spirochaetes, and Euryarchaeota), some of which are methane-forming. A bifunctional enzyme, carbon monoxide dehydrogenase/acetyl-CoA synthase, catalyzes the reactions from CO2 to CO and from CO2 to a methyl group, and then to generate acetyl-CoA. (iii) The 3-hydroxypropionate bicycle is found in some green non-sulphur bacteria of the family Chloroflexaceae. In one complete turn of this bicycle, three molecules of bicarbonate are converted into one molecule of pyruvate. In addition, this bicycle provides the secondary benefit of useful intermediates for biosynthesis: acetyl-CoA, glyoxylate, and succinyl-CoA. (iv) The hydroxypropionate-hydroxybutyrate cycle is found in aerobic Crenarchaeota, Acidianus, Metallosphaera, and Sulfolobales. Some of the intermediates and the carboxylation reactions are the same as in the 3-hydroxypropionate bicycle. One complete turn of this cycle generates two molecules of acetyl-CoA, one of which is reutilized in the the cycle and the other is removed for cell material biosynthesis. (v) The dicarboxylate-hydroxybutyrate cycle was named after its intermediates: succinate (a kind of dicarboxylate) and hydroxybutyrate. This cycle has been found only in Ignicoccus hospitals, a strictly anaerobic hyperthermophilic archaea. Recent genome study suggests that this cycle may exist in Desulfurococcales (to which Ignicoccus belongs) and Thermoproteales (a taxon close to the origin of archaea). The first half of the cycle, from acetyl-CoA to succinate-CoA, corresponds to the reductive citric acid cycle and the latter half of the cycle, from succinate-CoA to two molecules of acetyl-CoA, corresponds to the hydroxypropionate-hydroxybutyrate cycle.

## Modules complete in this genome
* Phosphate acetyltransferase-acetate kinase pathway, acetyl-CoA => acetate (M00579)
